One subsystem of panGardnerella_vaginalis (korem-lab/pymgpipe), a genome-scale metabolic model of Gardnerella vaginalis: 9 reactions.

- 2 ATP + L-glutamine + Water + Bicarbonate => 2 ADP + Carbamoyl phosphate + L-glutamate + 2 proton + hydrogenphosphate in the cytosol. Carbamoyl-Phosphate Synthase (Glutamine-Hydrolysing) (EC 6.3.5.5), no gene assigned.
- L-aspartate + Carbamoyl phosphate => N-Carbamoyl-L-aspartate + proton + hydrogenphosphate in the cytosol. aspartate carbamoyltransferase (EC 2.1.3.2), no gene assigned.
- (S)-dihydroorotate + Water <=> N-Carbamoyl-L-aspartate + proton in the cytosol. Dihydroorotase (EC 3.5.2.3), no gene assigned.
- ATP + L-glutamine + Water + UTP => ADP + CTP + L-glutamate + 2 proton + hydrogenphosphate in the cytosol. CTP Synthase (Glutamine) (EC 6.3.4.2), no gene assigned.
- (S)-dihydroorotate + Ubiquinone-8 => Orotate + Ubiquinol-8 in the cytosol. dihydoorotic acid dehydrogenase (quinone8), no gene assigned.
- Orotate + 5-Phospho-alpha-D-ribose 1-diphosphate => Orotidine 5-phosphate + Diphosphate in the cytosol. Orotidine-5-phosphate pyrophosphate phosphoribosyltransferase, no gene assigned.
- proton + Orotidine 5-phosphate => Carbon dioxide + UMP in the cytosol. Orotidine-5-Phosphate Decarboxylase (EC 4.1.1.23), no gene assigned.
- (S)-dihydroorotate + Menaquinone 8 => Menaquinol 8 + Orotate in the cytosol. dihydroorotic acid (menaquinone-8), no gene assigned.
- alpha-D-Ribose 5-phosphate + uracil <=> Water + Pseudouridine 5-phosphate in the cytosol. yUMP synthetase, no gene assigned.

Subsystem: Pyrimidine synthesis